One subsystem of ArabidopsisCoreModel (emilpaulitz/PCM), a genome-scale metabolic model of Arabidopsis thaliana: 3 reactions and 8 genes.
The model file names no subsystems; reactions are grouped by the subsystem or pathway that their identifiers have in BiGG, VMH, KEGG or MetaCyc, so a group may be only a fragment of its pathway.

1. Met synthase, EC 2.1.1.14
   5-Methyltetrahydrofolate + L-Homocysteine => 5,6,7,8-Tetrahydrofolate + L-Methionine  (cytosol)
   Genes: MS3 or ATMS1 or MS2

2. H-Cys S-Met-transf., EC 2.1.1.10
   L-Homocysteine + Adenosylmethionine => L-Methionine + Adenosylhomocysteine  (cytosol)
   Genes: HMT-1 or HMT2 or HMT3

3. aH-Cysase, EC 3.13.2.1
   H2O + Adenosylhomocysteine <=> Adenosine + L-Homocysteine  (cytosol)
   Genes: SAHH2 or HOG1

Subsystem: methionine synthesis